One subsystem of 57040.0 (lanl/friendlyNets), a genome-scale metabolic model of Malonomonas rubra: 9 reactions and 10 genes.
The model file names no subsystems; reactions are grouped by the subsystem or pathway that their identifiers have in BiGG, VMH, KEGG or MetaCyc, so a group may be only a fragment of its pathway.

1. 5-Amino-2-oxopentanoate:2-oxoglutarate aminotransferase, EC 2.6.1.9
   L-histidinol-phosphate + 2-Oxoglutarate <=> imidazole acetol-phosphate + L-Glutamate  (cytosol)
   Genes: SHJ22765.1

2. 1-(5-phospho-D-ribosyl)-ATP:diphosphate phospho-alpha-D-ribosyl-transferase, EC 2.4.2.17
   ATP + PRPP => Phosphoribosyl-ATP + PPi + H+  (cytosol)
   Genes: SHJ30231.1 or SHI94761.1

3. Phosphoribosyl-ATP pyrophosphohydrolase, EC 3.6.1.31
   H2O + Phosphoribosyl-ATP => PPi + 2 H+ + Phosphoribosyl-AMP  (cytosol)
   Genes: SHI94567.1

4. 1-(5-phospho-D-ribosyl)-AMP 1,6-hydrolase, EC 3.5.4.19
   Phosphoribosyl-AMP + H2O <=> phosphoribosylformiminoaicar-phosphate  (cytosol)
   Genes: SHI94567.1 or SHI79674.1

5. N-(5'-Phospho-D-ribosylformimino)-5-amino-1- (5''-phospho-D-ribosyl)-4-imidazolecarboxamide ketol-isomerase, EC 5.3.1.16
   H+ + phosphoribosylformiminoaicar-phosphate <=> phosphoribulosylformimino-AICAR-phosphate  (cytosol)
   Genes: SHI94638.1

6. Imidazole-glycerol-3-phosphate synthase, EC 2.4.2.-, 4.1.3.-, 4.3.2.10
   L-Glutamine + phosphoribulosylformimino-AICAR-phosphate => D-erythro-imidazol-glycerol-phosphate + L-Glutamate + 2 H+ + AICAR  (cytosol)
   Genes: SHI94604.1 or SHI94667.1

7. D-erythro-1-(Imidazol-4-yl)glycerol 3-phosphate hydro-lyase, EC 4.2.1.19
   D-erythro-imidazol-glycerol-phosphate => H2O + imidazole acetol-phosphate  (cytosol)
   Genes: SHI94696.1

8. L-Histidinol:NAD+ oxidoreductase, EC 1.1.1.23
   L-Histidinol + NAD <=> L-Histidinal + NADH + H+  (cytosol)
   Genes: SHI94729.1

9. L-Histidinal:NAD+ oxidoreductase, EC 1.1.1.23
   H2O + NAD + L-Histidinal => L-Histidine + NADH + 2 H+  (cytosol)
   Genes: SHI94729.1

Subsystem: Histidine metabolism